One subsystem of AGORA2 Bacteroides vulgatus ERR2230134, a genome-scale metabolic model of Bacteroides vulgatus ERR2230134, version 2.01: 14 reactions and 15 genes.

- Acetate + ATP ⇌ Acetyl phosphate + ADP in the cytosol. acetate kinase (EC 2.7.2.1), encoded by ERR2230134.contigs.RAST.CDS.2328. MetaNetX MNXR390.
- Acetyl-CoA + phosphate ⇌ Acetyl phosphate + CoA in the cytosol. phosphotransacetylase (EC 2.3.1.8), encoded by ERR2230134.contigs.RAST.CDS.2329. MetaNetX MNXR4502.
- D-Glyceraldehyde + H+ + NADH ⇌ Glycerol + NAD+ in the cytosol. alcohol dehydrogenase (glycerol) (EC 1.1.1.1), encoded by ERR2230134.contigs.RAST.CDS.3936. MetaNetX MNXR68334.
- butanol + NAD+ ⇌ Butanal + H+ + NADH in the cytosol. alcohol dehydrogenase (butanol) (EC 1.1.1.-), encoded by unknown gene and ERR2230134.contigs.RAST.CDS.1309. MetaNetX MNXR15352.
- 2 Ferricytochrome c + D-lactate → 2 Ferrocytochrome C + 2 H+ + Pyruvate in the cytosol. D-Lactate dehydrogenase irreversible (EC 1.1.2.4, 1.1.2.5), encoded by ERR2230134.contigs.RAST.CDS.241. MetaNetX MNXR68632.
- D-lactate + NAD+ ⇌ H+ + NADH + Pyruvate in the cytosol. D-Lactate Dehydrogenase (EC 1.1.1.28), encoded by ERR2230134.contigs.RAST.CDS.241. Rhea 16372; KEGG R00704; MetaNetX MNXR101037.
- CoA + Pyruvate → Acetyl-CoA + Formate in the cytosol. pyruvate formate lyase (EC 2.3.1.54), encoded by (ERR2230134.contigs.RAST.CDS.3452 or ERR2230134.contigs.RAST.CDS.610) or (ERR2230134.contigs.RAST.CDS.611 or ERR2230134.contigs.RAST.CDS.3451). MetaNetX MNXR4175.
- Acetyl-CoA + Carboxybiotin-carboxyl-carrier protein → Holocarboxylase (biotin covalent bound to Lys residue of apoC) + Malonyl-CoA in the cytosol. Acetyl-CoA:carbon-dioxide ligase (ADP-forming) (EC 6.4.1.2), encoded by ERR2230134.contigs.RAST.CDS.433 and ERR2230134.contigs.RAST.CDS.433. MetaNetX MNXR48676.
- Acetyl-CoA + CO2 + Reduced ferredoxin ⇌ CoA + Oxidized ferredoxin + H+ + Pyruvate in the cytosol. Pyruvate-flavodoxin oxidoreductase (EC 1.2.7.-) (EC 1.2.7.1), encoded by ERR2230134.contigs.RAST.CDS.2088. MetaNetX MNXR84837.
- H2O + (S)-lactaldehyde + NAD+ → 2 H+ + L-lactate + NADH in the cytosol. Lactaldehyde Dehydrogenase (EC 1.2.1.22), encoded by ERR2230134.contigs.RAST.CDS.4475. Rhea 14280; KEGG R01446; MetaNetX MNXR101018.
- D-lactate + Ubiquinone-8 → Pyruvate + Ubiquinol-8 in the cytosol. D-lactate dehydrogenase (EC 1.1.2.4), encoded by ERR2230134.contigs.RAST.CDS.241. MetaNetX MNXR69308.
- L-malate + NADP+ → CO2 + NADPH + Pyruvate in the cytosol. Malic Enzyme (NADP) (EC 1.1.1.40), encoded by ERR2230134.contigs.RAST.CDS.2235. Rhea 18256; KEGG R00216; MetaNetX MNXR101443.
- Dihydroxyacetone phosphate → methylglyoxal + phosphate in the cytosol. Methylglyoxal Synthase (EC 4.2.3.3), encoded by ERR2230134.contigs.RAST.CDS.2554. Rhea 17940; KEGG R01016; MetaNetX MNXR101551.
- Reduced glutathione + methylglyoxal → (R)-S-lactoylglutathionate(1-) in the cytosol. Lactoylglutathione Lyase (EC 4.4.1.5), encoded by ERR2230134.contigs.RAST.CDS.1623. Rhea 19072; KEGG R02530; MetaNetX MNXR100355.

Genes: ERR2230134.contigs.RAST.CDS.433, ERR2230134.contigs.RAST.CDS.2328, ERR2230134.contigs.RAST.CDS.3936, ERR2230134.contigs.RAST.CDS.1309, ERR2230134.contigs.RAST.CDS.241, ERR2230134.contigs.RAST.CDS.4475, ERR2230134.contigs.RAST.CDS.1623, ERR2230134.contigs.RAST.CDS.2235, ERR2230134.contigs.RAST.CDS.2554, ERR2230134.contigs.RAST.CDS.3452, ERR2230134.contigs.RAST.CDS.610, ERR2230134.contigs.RAST.CDS.611, ERR2230134.contigs.RAST.CDS.3451, ERR2230134.contigs.RAST.CDS.2088, ERR2230134.contigs.RAST.CDS.2329

Subsystem: Pyruvate metabolism